One subsystem of filtered-Reactions.tbl (DriesClose/Validation-PaRMMoSaHN), a genome-scale metabolic model of an organism or community that the file does not name: 3 reactions and 4 genes.

1. ATP:D-Gluconate 6-phosphotransferase, EC 2.7.1.12
   ATP + GLCN → H+ + ADP + 6-Phospho-D-gluconate  (cytosol)
   Genes: BPNJPA_03025 or BPNJPA_12315 or BPNJPA_13040

2. D-Gluconate:NAD+ 5-oxidoreductase, EC 1.1.1.69
   NAD + GLCN ⇌ H+ + NADH + 5-Dehydrogluconate  (cytosol)
   Genes: BPNJPA_12635

3. D-Gluconate:NADP+ 5-oxidoreductase, EC 1.1.1.69
   NADP + GLCN ⇌ H+ + NADPH + 5-Dehydrogluconate  (cytosol)
   Genes: BPNJPA_12635

Subsystem: L-idonate degradation